Pyruvate metabolism in Salmonella enterica subsp enterica serovar Schwarzengrund str SL480
Subsystem of AGORA2 Salmonella enterica subsp enterica serovar Schwarzengrund str SL480, a genome-scale metabolic model of Salmonella enterica subsp enterica serovar Schwarzengrund str SL480, version 2.01. It holds 33 reactions and 64 genes.

- H2O + S-(2-Hydroxyacyl)glutathione ⇌ 2-Hydroxy carboxylate + Reduced glutathione in the cytosol. S-(2-Hydroxyacyl)glutathione hydrolase, encoded by WP_000286123.1.
- Reduced glutathione + methylglyoxal → (R)-S-lactoylglutathionate(1-) in the cytosol. Lactoylglutathione Lyase (EC 4.4.1.5), encoded by SESB_RS04145 or WP_001237789.1.
- H2O + (R)-S-lactoylglutathionate(1-) → Reduced glutathione + H+ + D-lactate in the cytosol. Hydroxyacylglutathione Hydrolase (EC 3.1.2.6), encoded by (WP_001052773.1 or SESB_RS17845) or WP_000286123.1.
- 2 Ferricytochrome c + D-lactate → 2 Ferrocytochrome C + 2 H+ + Pyruvate in the cytosol. D-Lactate dehydrogenase irreversible (EC 1.1.2.4, 1.1.2.5), encoded by SESB_RS05260 or SESB_RS07725 or WP_000095235.1.
- 2-Oxobutanoate + H+ + Pyruvate → (S)-2-Aceto-2-hydroxybutanoate + CO2 in the cytosol. 2-aceto-2-hydroxybutanoate synthase (EC 2.2.1.6), encoded by WP_000168439.1.
- Acetylenedicarboxylate + H2O + H+ ⇌ CO2 + Pyruvate in the cytosol. acetylenedicarboxylate carboxy-lyase (pyruvate-forming), encoded by WP_001173242.1.
- D-lactate + NAD+ ⇌ H+ + NADH + Pyruvate in the cytosol. D-Lactate Dehydrogenase (EC 1.1.1.28), encoded by (SESB_RS05260 or WP_000095235.1 or SESB_RS07725) or (WP_000095235.1 or SESB_RS07725 or SESB_RS05260).
- CoA + Pyruvate → Acetyl-CoA + Formate in the cytosol. pyruvate formate lyase (EC 2.3.1.54), encoded by (SESB_RS14730 or SESB_RS10115 or SESB_RS09660) or (SESB_RS10100 or SESB_RS09665).
- Acetaldehyde + CoA + NAD+ ⇌ Acetyl-CoA + H+ + NADH in the cytosol. acetaldehyde dehydrogenase (acetylating) (EC 1.2.1.10), encoded by SESB_RS14105 or SESB_RS16010.
- Acetyl-CoA + Carboxybiotin-carboxyl-carrier protein → Holocarboxylase (biotin covalent bound to Lys residue of apoC) + Malonyl-CoA in the cytosol. Acetyl-CoA:carbon-dioxide ligase (ADP-forming) (EC 6.4.1.2), encoded by SESB_RS02050 and SESB_RS12285.
- Acetyl-CoA + CO2 + Reduced ferredoxin ⇌ CoA + Oxidized ferredoxin + H+ + Pyruvate in the cytosol. Pyruvate-flavodoxin oxidoreductase (EC 1.2.7.-) (EC 1.2.7.1), encoded by SESB_RS05280.
- H2O + Pyruvate + Ubiquinone-8 → Acetate + CO2 + Ubiquinol-8 in the cytosol. pyruvate oxidase (EC 1.2.2.2), encoded by SESB_RS09935.
- Acetate + ATP ⇌ Acetyl phosphate + ADP in the cytosol. acetate kinase (EC 2.7.2.1), encoded by (SESB_RS12135 or WP_000095689.1 or WP_000120645.1 or SESB_RS14735) or (WP_001001855.1 or SESB_RS14735).
- Acetyl phosphate + H2O → Acetate + H+ + phosphate in the cytosol. acylphosphatase (2) (EC 3.6.1.7), encoded by SESB_RS11220.
- Acetate + Diphosphate → Acetyl phosphate + phosphate in the cytosol. Pyrophosphate:acetate phosphotransferase, encoded by SESB_RS00260 or WP_000428751.1.
- Acetyl-CoA + phosphate ⇌ Acetyl phosphate + CoA in the cytosol. phosphotransacetylase (EC 2.3.1.8), encoded by WP_000582917.1 or WP_000086692.1 or SESB_RS12140.
- H+ + Pyruvate → Acetaldehyde + CO2 in the cytosol. pyruvate decarboxylase (EC 4.1.1.1), encoded by SESB_RS12480 or SESB_RS12480.
- H+ + O2 + phosphate + Pyruvate → Acetyl phosphate + CO2 + Hydrogen peroxide in the cytosol. pyruvate oxidase (EC 1.2.3.3), encoded by WP_000815323.1.
- D-lactate + Ubiquinone-8 → Pyruvate + Ubiquinol-8 in the cytosol. D-lactate dehydrogenase (EC 1.1.2.4), encoded by SESB_RS05260 or SESB_RS07725 or WP_000095235.1.
- Aminoacetaldehyde + H2O + NAD+ ⇌ Glycine + 2 H+ + NADH in the cytosol. aldehyde dehydrogenase (aminoacetaldehyde, nad[c]) (EC 1.2.1.3), encoded by WP_001075649.1 or WP_000183993.1 or WP_000985846.1 or WP_001097664.1 or WP_000153505.1 or SESB_RS15295.
- (R)-Acetoin ⇌ (S)-Acetoin in the cytosol. (R)-Acetoin racemase, encoded by SESB_RS13685 or WP_000816283.1 or SESB_RS02320.
- CO2 + NADH + Succinyl-CoA → 2-Oxoglutarate + CoA + NAD+ in the cytosol. 2-Oxogluterate synthase (EC 1.2.4.2, 1.8.1.4, 2.3.1.61), encoded by SESB_RS18905 or SESB_RS18910 or WP_000972972.1.
- D-Glyceraldehyde + H+ + NADH ⇌ Glycerol + NAD+ in the cytosol. alcohol dehydrogenase (glycerol) (EC 1.1.1.1), encoded by SESB_RS14105 or SESB_RS04860 or SESB_RS03245 or WP_000152563.1 or WP_000864927.1 or SESB_RS00365.
- enol-Oxaloacetate ⇌ Acetylenedicarboxylate + H2O in the cytosol. 2-Hydroxyethylenedicarboxylate hydro-lyase, encoded by WP_001173242.1.
- H2O + (S)-lactaldehyde + NAD+ → 2 H+ + L-lactate + NADH in the cytosol. Lactaldehyde Dehydrogenase (EC 1.2.1.22), encoded by SESB_RS03235 or SESB_RS13505.
- L-lactate → Acetaldehyde + Formate in the cytosol. S lactate acetaldehyde lyase formate forming, encoded by SESB_RS00730.
- 2 Ferricytochrome c + L-lactate → 2 Ferrocytochrome C + 2 H+ + Pyruvate in the cytosol. L-Lactate dehydrogenase, irreversible, encoded by SESB_RS03310.
- L-lactate + Ubiquinone-8 → Pyruvate + Ubiquinol-8 in the cytosol. L-Lactate dehydrogenase (ubiquinone) (EC 1.1.2.3), encoded by SESB_RS03310.
- L-lactate + Menaquinone 8 → Menaquinol 8 + Pyruvate in the cytosol. L-Lactate dehydrogenase (menaquinone) (EC 1.1.2.3), encoded by SESB_RS03310.
- glycolaldehyde + H+ + NADH ⇌ 1,2-Ethanediol + NAD+ in the cytosol. Lactaldehyde reductase (glycolaldehyde), encoded by WP_000009253.1 or WP_000013562.1 or SESB_RS06350.
- L-malate + NADP+ → CO2 + NADPH + Pyruvate in the cytosol. Malic Enzyme (NADP) (EC 1.1.1.40), encoded by WP_000344300.1 or SESB_RS15970.
- Dihydroxyacetone phosphate → methylglyoxal + phosphate in the cytosol. Methylglyoxal Synthase (EC 4.2.3.3), encoded by WP_000424187.1 or SESB_RS11185.
- CO2 + H2O + Phosphoenolpyruvate → H+ + Oxaloacetate + phosphate in the cytosol. phosphoenolpyruvate carboxylase (EC 4.1.1.31), encoded by SESB_RS13840 or WP_001005549.1.